A KEGG organism pathway
Organism: Pseudomonas putida HB3267 (Prokaryotes > Bacteria > other Gammaproteobacteria > Pseudomonas)
Derived from the reference map by orthology, which does not show that the pathway is active here.

Reaction sequence 1
(1) L-Leucine <=> 4-Methyl-2-oxopentanoate. L-Leucine + 2-Oxoglutarate <=> 4-Methyl-2-oxopentanoate + L-Glutamate (R01090, EC 2.6.1.42). Catalysed by branched-chain amino acid aminotransferase: B479_12445.
(2) 4-Methyl-2-oxopentanoate + Enzyme N6-(lipoyl)lysine => [Dihydrolipoyllysine-residue (2-methylpropanoyl)transferase] S-(3-methylbutanoyl)dihydrolipoyllysine. 4-Methyl-2-oxopentanoate + Thiamin diphosphate <=> 3-Methyl-1-hydroxybutyl-ThPP + CO2 (R07601, EC 1.2.4.4). Catalysed by 2-oxoisovalerate dehydrogenase E1 component subunit alpha: B479_18910; 2-oxoisovalerate dehydrogenase E1 component subunit beta: B479_18915. Then: 3-Methyl-1-hydroxybutyl-ThPP + Enzyme N6-(lipoyl)lysine <=> [Dihydrolipoyllysine-residue (2-methylpropanoyl)transferase] S-(3-methylbutanoyl)dihydrolipoyllysine + Thiamin diphosphate (R07602, EC 1.2.4.4). Catalysed by 2-oxoisovalerate dehydrogenase E1 component subunit alpha: B479_18910; 2-oxoisovalerate dehydrogenase E1 component subunit beta: B479_18915.
(3) [Dihydrolipoyllysine-residue (2-methylpropanoyl)transferase] S-(3-methylbutanoyl)dihydrolipoyllysine => 3-Methylbutanoyl-CoA + Enzyme N6-(dihydrolipoyl)lysine. 3-Methylbutanoyl-CoA + Enzyme N6-(dihydrolipoyl)lysine <=> CoA + [Dihydrolipoyllysine-residue (2-methylpropanoyl)transferase] S-(3-methylbutanoyl)dihydrolipoyllysine (R04097, EC 2.3.1.168). Catalysed by 2-oxoisovalerate dehydrogenase E2 component (dihydrolipoyl transacylase): B479_18920.
(4) Enzyme N6-(dihydrolipoyl)lysine => Enzyme N6-(lipoyl)lysine. Enzyme N6-(dihydrolipoyl)lysine + NAD+ <=> Enzyme N6-(lipoyl)lysine + NADH + H+ (R07618, EC 1.8.1.4). Catalysed by dihydrolipoyl dehydrogenase: B479_26565, B479_17855, B479_18925.
(5) From the product of step 3: 3-Methylbutanoyl-CoA => 3-Methylcrotonyl-CoA. 3-Methylbutanoyl-CoA + FAD <=> 3-Methylcrotonyl-CoA + FADH2 (R04095, EC 1.3.8.4, 1.3.8.7). Catalysed by acyl-CoA dehydrogenase: B479_16315, B479_13910, B479_15845; isovaleryl-CoA dehydrogenase: B479_17240.
(6) 3-Methylcrotonyl-CoA => 3-Methylglutaconyl-CoA. ATP + 3-Methylcrotonyl-CoA + HCO3- <=> ADP + Orthophosphate + 3-Methylglutaconyl-CoA (R04138, EC 6.4.1.4). Catalysed by 3-methylcrotonyl-CoA carboxylase alpha subunit: B479_17255; 3-methylcrotonyl-CoA carboxylase beta subunit: B479_17245.
(7) 3-Methylglutaconyl-CoA <=> (S)-3-Hydroxy-3-methylglutaryl-CoA. (S)-3-Hydroxy-3-methylglutaryl-CoA <=> 3-Methylglutaconyl-CoA + H2O (R02085, EC 4.2.1.18). Catalysed by methylglutaconyl-CoA hydratase: B479_17250.
(8) (S)-3-Hydroxy-3-methylglutaryl-CoA => Acetoacetate. (S)-3-Hydroxy-3-methylglutaryl-CoA <=> Acetyl-CoA + Acetoacetate (R01360, EC 4.1.3.4). Catalysed by hydroxymethylglutaryl-CoA lyase: B479_15080.

Further reactions
L-Leucine <=> 4-Methyl-2-oxopentanoate. L-Leucine + H2O + NAD+ <=> 4-Methyl-2-oxopentanoate + Ammonia + NADH + H+ (R01088, EC 1.4.1.9). Catalysed by leucine dehydrogenase: B479_22345.
3-Methyl-2-oxobutanoic acid + Thiamin diphosphate => 2-Methyl-1-hydroxypropyl-ThPP. 3-Methyl-2-oxobutanoic acid + Thiamin diphosphate <=> 2-Methyl-1-hydroxypropyl-ThPP + CO2 (R07599, EC 1.2.4.4). Catalysed by 2-oxoisovalerate dehydrogenase E1 component subunit alpha: B479_18910; 2-oxoisovalerate dehydrogenase E1 component subunit beta: B479_18915.
2-Methyl-1-hydroxypropyl-ThPP + Enzyme N6-(lipoyl)lysine <=> [Dihydrolipoyllysine-residue (2-methylpropanoyl)transferase] S-(2-methylpropanoyl)dihydrolipoyllysine + Thiamin diphosphate (R07600, EC 1.2.4.4). Catalysed by 2-oxoisovalerate dehydrogenase E1 component subunit alpha: B479_18910; 2-oxoisovalerate dehydrogenase E1 component subunit beta: B479_18915.
(S)-3-Methyl-2-oxopentanoic acid + Thiamin diphosphate => 2-Methyl-1-hydroxybutyl-ThPP. (S)-3-Methyl-2-oxopentanoic acid + Thiamin diphosphate <=> 2-Methyl-1-hydroxybutyl-ThPP + CO2 (R07603, EC 1.2.4.4). Catalysed by 2-oxoisovalerate dehydrogenase E1 component subunit alpha: B479_18910; 2-oxoisovalerate dehydrogenase E1 component subunit beta: B479_18915.
Enzyme N6-(lipoyl)lysine + 2-Methyl-1-hydroxybutyl-ThPP => [Dihydrolipoyllysine-residue (2-methylpropanoyl)transferase] S-(2-methylbutanoyl)dihydrolipoyllysine + Thiamin diphosphate. 2-Methyl-1-hydroxybutyl-ThPP + Enzyme N6-(lipoyl)lysine <=> [Dihydrolipoyllysine-residue (2-methylpropanoyl)transferase] S-(2-methylbutanoyl)dihydrolipoyllysine + Thiamin diphosphate (R07604, EC 1.2.4.4). Catalysed by 2-oxoisovalerate dehydrogenase E1 component subunit alpha: B479_18910; 2-oxoisovalerate dehydrogenase E1 component subunit beta: B479_18915.
[Dihydrolipoyllysine-residue (2-methylpropanoyl)transferase] S-(2-methylbutanoyl)dihydrolipoyllysine => (S)-2-Methylbutanoyl-CoA + Enzyme N6-(dihydrolipoyl)lysine. (S)-2-Methylbutanoyl-CoA + Enzyme N6-(dihydrolipoyl)lysine <=> CoA + [Dihydrolipoyllysine-residue (2-methylpropanoyl)transferase] S-(2-methylbutanoyl)dihydrolipoyllysine (R03174, EC 2.3.1.168). Catalysed by 2-oxoisovalerate dehydrogenase E2 component (dihydrolipoyl transacylase): B479_18920.
(S)-2-Methylbutanoyl-CoA => 2-Methylbut-2-enoyl-CoA. (S)-2-Methylbutanoyl-CoA + Acceptor <=> 2-Methylbut-2-enoyl-CoA + Reduced acceptor (R03172, EC 1.3.8.1, 1.3.8.7). Catalysed by butyryl-CoA dehydrogenase: B479_09030; acyl-CoA dehydrogenase: B479_16315, B479_13910, B479_15845.
2-Methylbut-2-enoyl-CoA => (2S,3S)-3-Hydroxy-2-methylbutanoyl-CoA. (2S,3S)-3-Hydroxy-2-methylbutanoyl-CoA <=> 2-Methylbut-2-enoyl-CoA + H2O (R04204, EC 4.2.1.17). Catalysed by enoyl-CoA hydratase: B479_13100, B479_09035; 3-hydroxyacyl-CoA dehydrogenase / enoyl-CoA hydratase / 3-hydroxybutyryl-CoA epimerase / enoyl-CoA isomerase: fadB (B479_08300).
(2S,3S)-3-Hydroxy-2-methylbutanoyl-CoA <=> 2-Methylacetoacetyl-CoA. (2S,3S)-3-Hydroxy-2-methylbutanoyl-CoA + NAD+ <=> 2-Methylacetoacetyl-CoA + NADH + H+ (R04203, EC 1.1.1.35). Catalysed by 3-hydroxyacyl-CoA dehydrogenase / enoyl-CoA hydratase / 3-hydroxybutyryl-CoA epimerase / enoyl-CoA isomerase: fadB.
2-Methylacetoacetyl-CoA => Propanoyl-CoA + Acetyl-CoA. Propanoyl-CoA + Acetyl-CoA <=> CoA + 2-Methylacetoacetyl-CoA (R00927, EC 2.3.1.16). Catalysed by acetyl-CoA acyltransferase: fadA (B479_08305), B479_07960.
Acetyl-CoA <=> Acetoacetyl-CoA. 2 Acetyl-CoA <=> CoA + Acetoacetyl-CoA (R00238, EC 2.3.1.16, 2.3.1.9). Catalysed by acetyl-CoA C-acetyltransferase: B479_22460, B479_03420, B479_07960, B479_16030, B479_09025; acetyl-CoA acyltransferase: fadA, B479_07960.
[Dihydrolipoyllysine-residue (2-methylpropanoyl)transferase] S-(2-methylpropanoyl)dihydrolipoyllysine => 2-Methylpropanoyl-CoA + Enzyme N6-(dihydrolipoyl)lysine. 2-Methylpropanoyl-CoA + Enzyme N6-(dihydrolipoyl)lysine <=> CoA + [Dihydrolipoyllysine-residue (2-methylpropanoyl)transferase] S-(2-methylpropanoyl)dihydrolipoyllysine (R02662, EC 2.3.1.168). Catalysed by 2-oxoisovalerate dehydrogenase E2 component (dihydrolipoyl transacylase): B479_18920.
2-Methylpropanoyl-CoA => 2-Methylprop-2-enoyl-CoA. 2-Methylpropanoyl-CoA + Acceptor <=> 2-Methylprop-2-enoyl-CoA + Reduced acceptor (R02661, EC 1.3.8.1, 1.3.8.7). Catalysed by butyryl-CoA dehydrogenase: B479_09030; acyl-CoA dehydrogenase: B479_16315, B479_13910, B479_15845.
2-Methylprop-2-enoyl-CoA => (S)-3-Hydroxyisobutyryl-CoA. 2-Methylprop-2-enoyl-CoA + H2O <=> (S)-3-Hydroxyisobutyryl-CoA (R04224, EC 4.2.1.17). Catalysed by enoyl-CoA hydratase: B479_13100, B479_09035; 3-hydroxyacyl-CoA dehydrogenase / enoyl-CoA hydratase / 3-hydroxybutyryl-CoA epimerase / enoyl-CoA isomerase: fadB.
(S)-3-Hydroxyisobutyrate <=> (S)-Methylmalonate semialdehyde. (S)-3-Hydroxyisobutyrate + NAD+ <=> (S)-Methylmalonate semialdehyde + NADH + H+ (R05066, EC 1.1.1.31). Catalysed by 3-hydroxyisobutyrate dehydrogenase: B479_22665.
(S)-Methylmalonate semialdehyde => Methylmalonate. (S)-Methylmalonate semialdehyde + NAD+ + H2O <=> Methylmalonate + NADH + H+ (R03869, EC 1.2.1.3). Catalysed by aldehyde dehydrogenase (NAD+): B479_15820.
3-Methylcrotonyl-CoA <=> 3-Hydroxyisovaleryl-CoA. 3-Hydroxyisovaleryl-CoA <=> 3-Methylcrotonyl-CoA + H2O (R04137, EC 4.2.1.17). Catalysed by enoyl-CoA hydratase: B479_13100, B479_09035; 3-hydroxyacyl-CoA dehydrogenase / enoyl-CoA hydratase / 3-hydroxybutyryl-CoA epimerase / enoyl-CoA isomerase: fadB.
Acetoacetate <=> Acetoacetyl-CoA. Succinyl-CoA + Acetoacetate <=> Succinate + Acetoacetyl-CoA (R00410, EC 2.8.3.5). Catalysed by 3-oxoacid CoA-transferase subunit A: B479_13690; 3-oxoacid CoA-transferase subunit B: B479_13685.
Acetoacetate => Acetoacetyl-CoA. ATP + Acetoacetate + CoA <=> AMP + Diphosphate + Acetoacetyl-CoA (R01357, EC 6.2.1.16). Catalysed by acetoacetyl-CoA synthetase: B479_12710.
L-Valine <=> 3-Methyl-2-oxobutanoic acid. L-Valine + 2-Oxoglutarate <=> 3-Methyl-2-oxobutanoic acid + L-Glutamate (R01214, EC 2.6.1.42). Catalysed by branched-chain amino acid aminotransferase: B479_12445.
L-Valine <=> 3-Methyl-2-oxobutanoic acid. L-Valine + H2O + NAD+ <=> 3-Methyl-2-oxobutanoic acid + Ammonia + NADH + H+ (R01434, EC 1.4.1.9). Catalysed by leucine dehydrogenase: B479_22345.
2-Methyl-3-oxopropanoate => Propanoyl-CoA. 2-Methyl-3-oxopropanoate + CoA + NAD+ <=> Propanoyl-CoA + CO2 + NADH + H+ (R00922, EC 1.2.1.27). Catalysed by malonate-semialdehyde dehydrogenase (acetylating) / methylmalonate-semialdehyde dehydrogenase: B479_22670, B479_03500.
L-Isoleucine <=> (S)-3-Methyl-2-oxopentanoic acid. L-Isoleucine + 2-Oxoglutarate <=> (S)-3-Methyl-2-oxopentanoic acid + L-Glutamate (R02199, EC 2.6.1.42). Catalysed by branched-chain amino acid aminotransferase: B479_12445.
L-3-Aminoisobutanoate <=> (S)-Methylmalonate semialdehyde. L-Alanine + (S)-Methylmalonate semialdehyde <=> Pyruvate + L-3-Aminoisobutanoate (R04187, EC 2.6.1.18). Catalysed by beta-alanine--pyruvate transaminase: B479_03495.

Name of this pathway: Valine, leucine and isoleucine degradation - Pseudomonas putida HB3267
KEGG pathway ppuh00280
Class: Metabolism > Amino acid metabolism

Modules complete in this genome
Leucine degradation, leucine => acetoacetate + acetyl-CoA (M00036)
